Cardiolipin Biosynthesis CL(10:0/a-13:0/16:0/i-22:0) (SMP0179231, PW180923)

Organism: Homo sapiens
Category: Metabolic

Summary
Cardiolipin (CL) is an important component of the inner mitochondrial membrane where it constitutes about 20% of the total lipid composition. It is essential for the optimal function of numerous enzymes that are involved in mitochondrial energy metabolism (Wikipedia). Cardiolipin biosynthesis occurs mainly in the mitochondria, but there also exists an alternative synthesis route for CDP-diacylglycerol that takes place in the endoplasmic reticulum. This second route may supplement this pathway. All membrane-localized enzymes are coloured dark green in the image. First, dihydroxyacetone phosphate (or glycerone phosphate) from glycolysis is used by the cytosolic enzyme glycerol-3-phosphate dehydrogenase [NAD(+)] to synthesize sn-glycerol 3-phosphate. Second, the mitochondrial outer membrane enzyme glycerol-3-phosphate acyltransferase esterifies an acyl-group to the sn-1 position of sn-glycerol 3-phosphate to form 1-acyl-sn-glycerol 3-phosphate (lysophosphatidic acid or LPA). Third, the enzyme 1-acyl-sn-glycerol-3-phosphate acyltransferase converts LPA into phosphatidic acid (PA or 1,2-diacyl-sn-glycerol 3-phosphate) by esterifying an acyl-group to the sn-2 position of the glycerol backbone. PA is then transferred to the inner mitochondrial membrane to continue cardiolipin synthesis. Fourth, magnesium-dependent phosphatidate cytidylyltransferase catalyzes the conversion of PA into CDP-diacylglycerol. Fifth, CDP-diacylglycerol--glycerol-3-phosphate 3-phosphatidyltransferase synthesizes phosphatidylglycerophosphate (PGP). Sixth, phosphatidylglycerophosphatase and protein-tyrosine phosphatase dephosphorylates PGP to form phosphatidylglycerol (PG). Last, cardiolipin synthase catalyzes the synthesis of cardiolipin by transferring a phosphatidyl group from a second CDP-diacylglycerol to PG. It requires a divalent metal cation cofactor.

Reactions among these elements
1. Dihydroxyacetone phosphate + NADH => Glycerol 3-phosphate + NAD; enzyme: Glycerol-3-phosphate dehydrogenase [NAD(+)], cytoplasmic (GPD1)
2. Decanoyl-CoA + Glycerol 3-phosphate => Coenzyme A + LysoPA(10:0/0:0); enzyme: Glycerol-3-phosphate acyltransferase (GPAM), glycerol-3-phosphate acyltransferase
3. LysoPA(10:0/0:0) + Anteisotridecanoyl-CoA => Coenzyme A + PA(10:0/a-13:0); enzyme: 1-Acyl-sn-glycerol-3-phosphate acyltransferase epsilon

Proteins
Glycerol-3-phosphate dehydrogenase [NAD(+)], cytoplasmic (GPD1, P21695); 1-Acyl-sn-glycerol-3-phosphate acyltransferase epsilon (AGPAT5, Q9NUQ2); Phosphatidate cytidylyltransferase 2 (CDS2, O95674); CDP-diacylglycerol--glycerol-3-phosphate 3-phosphatidyltransferase, mitochondrial (PGS1, Q32NB8); Phosphatidylglycerophosphatase and protein-tyrosine phosphatase 1 (PTPMT1, Q8WUK0); Cardiolipin synthase (CRLS1, Q9UJA2); Glycerol-3-phosphate acyltransferase

Genes in the diagram
GPAM

Metabolites
Anteisotridecanoyl-CoA; Coenzyme A; Cytidine monophosphate; Cytidine triphosphate; Decanoyl-CoA; Dihydroxyacetone phosphate; Glycerol 3-phosphate; Hydrogen Ion; LysoPA(10:0/0:0); NAD; NADH; PA(10:0/a-13:0); PG(16:0/16:0); Phosphate; Pyrophosphate; Water

References
PMID 16678169, PMID 21173190, PMID 22409430, PMID 18238778, PMID 16460752, PMID 24549054, PMID 7772607, PMID 14702039, PMID 17974005